Citrate cycle (TCA cycle) - Sulfolobus sp. S-194
KEGG pathway sull00020
Organism: Sulfolobus sp. S-194 (Prokaryotes > Archaea > Thermoproteota > Sulfolobus)
Projected from a reference pathway through KEGG orthologs, so not all of it need apply to this organism.
Only part of this genome's gene assignments is listed here.
Class: Metabolism > Carbohydrate metabolism

[Citrate cycle (TCA cycle, Krebs cycle) (module M00009, complete in this genome)]
(1) Acetyl-CoA + Oxaloacetate <=> Citrate. Citrate + CoA <=> Acetyl-CoA + H2O + Oxaloacetate (R00351, EC 2.3.3.5). Catalysed by 2-methylcitrate synthase: EWF20_04310.
(2) Citrate <=> Isocitrate. Citrate <=> cis-Aconitate + H2O (R01325, EC 4.2.1.3). Catalysed by aconitate hydratase: acnA (EWF20_05625). Then: Isocitrate <=> cis-Aconitate + H2O (R01900, EC 4.2.1.3). Catalysed by aconitate hydratase: acnA. Alternatively: Citrate <=> Isocitrate (R01324, EC 4.2.1.3). Catalysed by aconitate hydratase: acnA.
(3) Isocitrate => 2-Oxoglutarate. Isocitrate + NADP+ <=> Oxalosuccinate + NADPH + H+ (R01899, EC 1.1.1.42). Catalysed by isocitrate dehydrogenase: EWF20_13010. Then: Oxalosuccinate <=> 2-Oxoglutarate + CO2 (R00268, EC 1.1.1.42). Catalysed by isocitrate dehydrogenase: EWF20_13010. Alternatively: Isocitrate + NADP+ <=> 2-Oxoglutarate + CO2 + NADPH + H+ (R00267, EC 1.1.1.42). Catalysed by isocitrate dehydrogenase: EWF20_13010.
(4) 2-Oxoglutarate + Enzyme N6-(lipoyl)lysine => [Dihydrolipoyllysine-residue succinyltransferase] S-succinyldihydrolipoyllysine. Reaction R00621 then R03316 or R01700.
(5) [Dihydrolipoyllysine-residue succinyltransferase] S-succinyldihydrolipoyllysine <=> Succinyl-CoA + Enzyme N6-(dihydrolipoyl)lysine. Reaction R02570.
(6) Enzyme N6-(dihydrolipoyl)lysine <=> Enzyme N6-(lipoyl)lysine. Enzyme N6-(dihydrolipoyl)lysine + NAD+ <=> Enzyme N6-(lipoyl)lysine + NADH + H+ (R07618, EC 1.8.1.4). Catalysed by dihydrolipoyl dehydrogenase: EWF20_04820, EWF20_09525, EWF20_11975, EWF20_12065.
Alternative to steps 4-5: 2-Oxoglutarate <=> Succinyl-CoA. 2 Reduced ferredoxin + Succinyl-CoA + CO2 + 2 H+ <=> 2 Oxidized ferredoxin + 2-Oxoglutarate + CoA (R01197, EC 1.2.7.11, 1.2.7.3). Catalysed by 2-oxoglutarate/2-oxoacid ferredoxin oxidoreductase subunit alpha: EWF20_13705, EWF20_14360; 2-oxoglutarate/2-oxoacid ferredoxin oxidoreductase subunit beta: EWF20_13700, EWF20_14355.
(7) Succinyl-CoA <=> Succinate. ATP + Succinate + CoA <=> ADP + Orthophosphate + Succinyl-CoA (R00405, EC 6.2.1.5). Catalysed by succinyl-CoA synthetase alpha subunit: sucD (EWF20_07635); succinyl-CoA synthetase beta subunit: EWF20_07630.
(8) Succinate <=> Fumarate. Quinone + Succinate <=> Hydroquinone + Fumarate (R02164, EC 1.3.5.1). Catalysed by succinate dehydrogenase flavoprotein subunit: EWF20_03840; succinate dehydrogenase iron-sulfur subunit: EWF20_03845; succinate dehydrogenase cytochrome b subunit: EWF20_03850; succinate dehydrogenase subunit D: EWF20_03855.
(9) Fumarate <=> (S)-Malate. (S)-Malate <=> Fumarate + H2O (R01082, EC 4.2.1.2). Catalysed by fumarate hydratase, class II: EWF20_12275.
(10) (S)-Malate <=> Oxaloacetate. (S)-Malate + NAD+ <=> Oxaloacetate + NADH + H+ (R00342, EC 1.1.1.37). Catalysed by malate dehydrogenase: EWF20_11685.

[Further reactions]
Pyruvate <=> Acetyl-CoA. 2 Reduced ferredoxin + Acetyl-CoA + CO2 + 2 H+ <=> 2 Oxidized ferredoxin + Pyruvate + CoA (R01196, EC 1.2.7.1, 1.2.7.11). Catalysed by pyruvate ferredoxin oxidoreductase alpha subunit: EWF20_11560; pyruvate ferredoxin oxidoreductase beta subunit: EWF20_09770, EWF20_11555; pyruvate ferredoxin oxidoreductase delta subunit: EWF20_09760, EWF20_11565; pyruvate ferredoxin oxidoreductase gamma subunit: EWF20_09755, EWF20_11570; 2-oxoglutarate/2-oxoacid ferredoxin oxidoreductase subunit alpha: EWF20_13705, EWF20_14360; 2-oxoglutarate/2-oxoacid ferredoxin oxidoreductase subunit beta: EWF20_13700, EWF20_14355.
Oxaloacetate => Phosphoenolpyruvate. GTP + Oxaloacetate <=> GDP + Phosphoenolpyruvate + CO2 (R00431, EC 4.1.1.32). Catalysed by phosphoenolpyruvate carboxykinase (GTP): EWF20_06805.
Oxaloacetate => Phosphoenolpyruvate. ITP + Oxaloacetate <=> IDP + Phosphoenolpyruvate + CO2 (R00726, EC 4.1.1.32). Catalysed by phosphoenolpyruvate carboxykinase (GTP): EWF20_06805.

[Modules complete in this genome]
Citrate cycle, first carbon oxidation, oxaloacetate => 2-oxoglutarate (M00010)
Citrate cycle, second carbon oxidation, 2-oxoglutarate => oxaloacetate (M00011)
Gluconeogenesis, oxaloacetate => fructose-6P (M00003)
Citrate cycle (TCA cycle, Krebs cycle) (M00009)
Pyruvate oxidation, pyruvate => acetyl-CoA (M00307)
Methylcitrate cycle (M00982)
